Rhodoluna_SEED_model (celawson87/reverseEcology): Fatty acid elongation
Organism: an organism or community that the file does not name
18 reactions and 3 genes.
The model file names no subsystems; reactions are grouped by the subsystem or pathway that their identifiers have in BiGG, VMH, KEGG or MetaCyc, so a group may be only a fragment of its pathway.

- (S)-3-Hydroxytetradecanoyl-CoA <-> H2O + (2E)-Tetradecenoyl-CoA in the cytosol_0. (S)-3-Hydroxytetradecanoyl-CoA hydro-lyase (EC 4.2.1.74), encoded by Rhodoluna_CDS_1286 or Rhodoluna_CDS_1289.
- Lauroyl-CoA + Acetyl-CoA <-> CoA + 3-Oxotetradecanoyl-CoA in the cytosol_0. Lauroyl-CoA:acetyl-CoA C-acyltransferase (EC 2.3.1.16), encoded by Rhodoluna_CDS_1287.
- NAD + (S)-3-Hydroxytetradecanoyl-CoA <-> H+ + NADH + 3-Oxotetradecanoyl-CoA in the cytosol_0. (S)-3-Hydroxytetradecanoyl-CoA:NAD+ oxidoreductase (EC 1.1.1.35), encoded by unknown gene and Rhodoluna_CDS_1286.
- (S)-Hydroxydecanoyl-CoA + NAD <-> H+ + NADH + 3-Oxodecanoyl-CoA in the cytosol_0. (S)-Hydroxydecanoyl-CoA:NAD+ oxidoreductase (EC 1.1.1.35), encoded by unknown gene and Rhodoluna_CDS_1286.
- Octanoyl-CoA + Acetyl-CoA <-> 3-Oxodecanoyl-CoA + CoA in the cytosol_0. Octanoyl-CoA:acetyl-CoA C-acyltransferase (EC 2.3.1.16), encoded by Rhodoluna_CDS_1287.
- (S)-Hydroxydecanoyl-CoA <-> H2O + (2E)-Decenoyl-CoA in the cytosol_0. (S)-Hydroxydecanoyl-CoA hydro-lyase (EC 4.2.1.74), encoded by Rhodoluna_CDS_1286 or Rhodoluna_CDS_1289.
- (S)-3-Hydroxydodecanoyl-CoA <-> (2E)-Dodecenoyl-CoA + H2O in the cytosol_0. (S)-3-Hydroxydodecanoyl-CoA hydro-lyase (EC 4.2.1.74), encoded by Rhodoluna_CDS_1286 or Rhodoluna_CDS_1289.
- Hexanoyl-CoA + Acetyl-CoA <-> 3-Oxooctanoyl-CoA + CoA in the cytosol_0. Hexanoyl-CoA:acetyl-CoA C-acyltransferase (EC 2.3.1.16), encoded by Rhodoluna_CDS_1287.
- (S)-Hydroxyoctanoyl-CoA + NAD <-> H+ + NADH + 3-Oxooctanoyl-CoA in the cytosol_0. (S)-Hydroxyoctanoyl-CoA:NAD+ oxidoreductase (EC 1.1.1.35), encoded by unknown gene and Rhodoluna_CDS_1286.
- NAD + (S)-3-Hydroxyhexadecanoyl-CoA <-> H+ + 3-Oxopalmitoyl-CoA + NADH in the cytosol_0. (S)-3-Hydroxyhexadecanoyl-CoA:NAD+ oxidoreductase (EC 1.1.1.35), encoded by unknown gene and Rhodoluna_CDS_1286.
- Myristoyl-CoA + Acetyl-CoA <-> 3-Oxopalmitoyl-CoA + CoA in the cytosol_0. myristoyl-CoA:acetylCoA C-myristoyltransferase (EC 2.3.1.16), encoded by Rhodoluna_CDS_1287.
- (S)-3-Hydroxydodecanoyl-CoA + NAD <-> H+ + NADH + 3-Oxododecanoyl-CoA in the cytosol_0. (S)-3-Hydroxydodecanoyl-CoA:NAD+ oxidoreductase (EC 1.1.1.35), encoded by unknown gene and Rhodoluna_CDS_1286.
- Decanoyl-CoA + Acetyl-CoA <-> 3-Oxododecanoyl-CoA + CoA in the cytosol_0. Decanoyl-CoA:acetyl-CoA C-acyltransferase (EC 2.3.1.16), encoded by Rhodoluna_CDS_1287.
- (S)-Hydroxyhexanoyl-CoA <-> H2O + (2E)-Hexenoyl-CoA in the cytosol_0. (S)-Hydroxyhexanoyl-CoA hydro-lyase (EC 4.2.1.74), encoded by Rhodoluna_CDS_1286 or Rhodoluna_CDS_1289.
- Butyryl-CoA + Acetyl-CoA <-> CoA + 3-Oxohexanoyl-CoA in the cytosol_0. Acetyl-CoA:acetyl-CoA C-acetyltransferase (EC 2.3.1.16), encoded by Rhodoluna_CDS_1287.
- NAD + (S)-Hydroxyhexanoyl-CoA <-> H+ + NADH + 3-Oxohexanoyl-CoA in the cytosol_0. (S)-Hydroxyhexanoyl-CoA:NAD+ oxidoreductase (EC 1.1.1.35), encoded by unknown gene and Rhodoluna_CDS_1286.
- (S)-3-Hydroxyhexadecanoyl-CoA <-> (2E)-Hexadecenoyl-CoA + H2O in the cytosol_0. (S)-3-Hydroxyhexadecanoyl-CoA hydro-lyase (EC 4.2.1.74), encoded by Rhodoluna_CDS_1286 or Rhodoluna_CDS_1289.
- (S)-Hydroxyoctanoyl-CoA <-> H2O + (2E)-Octenoyl-CoA in the cytosol_0. (S)-Hydroxyoctanoyl-CoA hydro-lyase (EC 4.2.1.74), encoded by Rhodoluna_CDS_1286 or Rhodoluna_CDS_1289.

Genes: Rhodoluna_CDS_1286, Rhodoluna_CDS_1289, Rhodoluna_CDS_1287